One subsystem of Andres (Talon-Jost/SynCom), a genome-scale metabolic model of an organism or community that the file does not name: 12 reactions and 2 genes.

- Phosphate + Adenosine <=> Adenine + Ribose 1-phosphate in the cytosol. Adenosine:phosphate alpha-D-ribosyltransferase (EC 2.4.2.1), encoded by gnl_DSMZ_unitig_0_quiver_consensus_6061072_6060356.
- Phosphate + Deoxyadenosine <=> Adenine + deoxyribose-1-phosphate in the cytosol. Deoxyadenosine:orthophosphate ribosyltransferase (EC 2.4.2.1), encoded by gnl_DSMZ_unitig_0_quiver_consensus_6061072_6060356.
- Phosphate + Deoxyguanosine <=> Guanine + deoxyribose-1-phosphate in the cytosol. Deoxyguanosine:orthophosphate ribosyltransferase (EC 2.4.2.1), encoded by gnl_DSMZ_unitig_0_quiver_consensus_6061072_6060356.
- Phosphate + Guanosine <=> Ribose 1-phosphate + Guanine in the cytosol. guanosine:phosphate alpha-D-ribosyltransferase (EC 2.4.2.1), encoded by gnl_DSMZ_unitig_0_quiver_consensus_6061072_6060356.
- Phosphate + Inosine <=> Ribose 1-phosphate + HYXN in the cytosol. inosine:phosphate alpha-D-ribosyltransferase (EC 2.4.2.1), encoded by gnl_DSMZ_unitig_0_quiver_consensus_6061072_6060356.
- Phosphate + Deoxyinosine <=> HYXN + deoxyribose-1-phosphate in the cytosol. Deoxyinosine:orthophosphate ribosyltransferase (EC 2.4.2.1), encoded by gnl_DSMZ_unitig_0_quiver_consensus_6061072_6060356.
- Phosphate + Deoxyuridine <=> Uracil + deoxyribose-1-phosphate in the cytosol. deoxyuridine:orthophosphate 2-deoxy-D-ribosyltransferase (EC 2.4.2.1), encoded by gnl_DSMZ_unitig_0_quiver_consensus_6061072_6060356.
- Phosphate + Nebularine <=> Ribose 1-phosphate + Purine in the cytosol. purine-nucleoside:phosphate ribosyltransferase (EC 2.4.2.1), encoded by gnl_DSMZ_unitig_0_quiver_consensus_6061072_6060356.
- Phosphate + N-Ribosylnicotinamide => H+ + Ribose 1-phosphate + Nicotinamide in the cytosol. N-Ribosylnicotinamide:orthophosphate ribosyltransferase (EC 2.4.2.1), encoded by gnl_DSMZ_unitig_0_quiver_consensus_6061072_6060356.
- Phosphate + Nicotinate D-ribonucleoside => H+ + Ribose 1-phosphate + Niacin in the cytosol. Nicotinate D-ribonucleoside:orthophosphate ribosyltransferase (EC 2.4.2.1), encoded by gnl_DSMZ_unitig_0_quiver_consensus_6061072_6060356.
- Phosphate + Xanthosine => Ribose 1-phosphate + XAN in the cytosol. Xanthosine:orthophosphate ribosyltransferase (EC 2.4.2.1), encoded by gnl_DSMZ_unitig_0_quiver_consensus_6061072_6060356.
- H+ + 2 GSH + Methylarsonate <=> H2O + Oxidized glutathione + Methylarsonite in the cytosol. gluthathione:methylarsonate oxidoreductase (EC 1.20.4.2, 1.97.1.7), encoded by gnl_DSMZ_unitig_0_quiver_consensus_5846981_5846355.

Subsystem: arsenic detoxification (mammals)